Test_Vnatri (27410/group-assignment-2021-Group-69420-lycopene-production-in-S.cerevisiae): Methionine Metabolism
Organism: an organism or community that the file does not name
18 reactions and 19 genes.
The model file names no subsystems; reactions are grouped by the subsystem or pathway that their identifiers have in BiGG, VMH, KEGG or MetaCyc, so a group may be only a fragment of its pathway.

- Acetyl-CoA + L-Homoserine <-> CoA + O Acetyl L homoserine in the cytosol. Homoserine O trans acetylase (EC 2.3.1.31), no gene assigned.
- Hydrogen sulfide + O Acetyl L homoserine -> Acetate + H+ + L-Homocysteine in the cytosol. O acetylhomoserine  thiol  lyase (EC 2.5.1.49), encoded by WP_020333661.1.
- S-Adenosyl-L-methionine + L-Homocysteine -> S-Adenosyl-L-homocysteine + H+ + L-Methionine in the cytosol. Homocysteine S-methyltransferase (EC 2.1.1.10), encoded by WP_020335995.1.
- S-Adenosyl-L-homocysteine + H2O -> Adenine + S-Ribosyl-L-homocysteine in the cytosol. S-adenosylhomocysteine nucleosidase (EC 3.2.2.9), encoded by WP_014230819.1.
- S-Ribosyl-L-homocysteine -> 4,5-dihydroxy-2,3-pentanedione + L-Homocysteine in the cytosol. S-ribosylhomocysteine cleavage enzyme (EC 4.4.1.21), encoded by WP_014232962.1.
- 4,5-dihydroxy-2,3-pentanedione -> H2O + 4-hydroxy-5-methyl-3(2H)-furanone in the cytosol. 4,5-dihydroxy-2,3-pentanedione cyclization (spontaneous), spontaneous (no gene).
- 5-Methyltetrahydrofolate + L-Homocysteine -> H+ + L-Methionine + 5,6,7,8-Tetrahydrofolate in the cytosol. Methionine synthase (EC 2.1.1.13), encoded by WP_020334526.1 or WP_020335577.1.
- ATP + H2O + L-Methionine -> S-Adenosyl-L-methionine + Phosphate + Diphosphate in the cytosol. Methionine adenosyltransferase (EC 2.5.1.6), encoded by WP_014233023.1.
- S-Adenosyl-L-methionine + Cytosine <-> S-Adenosyl-L-homocysteine + H+ + 5-Methylcytosine in the cytosol. Cytosine 5 methyltransferase (EC 2.1.1.37), no gene assigned.
- H2O + L-Methionine -> 2-Oxobutanoate + Ammonium + Methanethiol in the cytosol. Methionine g lyase (EC 4.4.1.11), encoded by WP_020334539.1.
- Hydrogen peroxide + L-Methionine -> H2O + L-Methionine Sulfoxide in the cytosol. Methionine oxidation (spontaneous), spontaneous (no gene).
- L-Methionine Sulfoxide + Reduced thioredoxin -> H2O + L-Methionine + Oxidized thioredoxin in the cytosol. L-methionine-S-oxide reductase (EC 1.8.4.14), encoded by WP_014233348.1 or WP_020334347.1 or WP_020334400.1 or WP_020334841.1 or (WP_014233348.1 and WP_020335107.1) or (WP_014233348.1 and WP_020335821.1) or (WP_020334841.1 and WP_020335107.1) or (WP_020334841.1 and WP_020335821.1).
- Hydrogen peroxide + L-Methionine -> H2O + L-methionine-R-sulfoxide in the cytosol. Methionine oxidation 2 (spontaneous), spontaneous (no gene).
- L-methionine-R-sulfoxide + Reduced thioredoxin -> H2O + L-Methionine + Oxidized thioredoxin in the cytosol. L-methionine-R-sulfoxide reductase (EC 1.8.4.14), encoded by WP_014233348.1 or WP_020334347.1 or WP_020334841.1 or (WP_014233348.1 and WP_020334550.1) or (WP_020334550.1 and WP_020334841.1).
- 5-Methyltetrahydrofolate + L-Homocysteine -> L-Methionine + 5,6,7,8-Tetrahydrofolate in the cytosol. METS (EC 2.1.1.13), encoded by WP_020334526.1 or WP_020335577.1.
- L-Homoserine + Succinyl-CoA -> CoA + O-Succinyl-L-homoserine in the cytosol. Homoserine O-succinyltransferase (EC 2.3.1.46), encoded by WP_014232008.1.
- L-Cysteine + O-Succinyl-L-homoserine -> L-Cystathionine + H+ + Succinate in the cytosol. O-succinylhomoserine lyase (L-cysteine) (EC 2.5.1.48), encoded by WP_020334622.1.
- L-Cystathionine + H2O -> L-Homocysteine + Ammonium + Pyruvate in the cytosol. Cystathionine b-lyase (EC 4.4.1.8), encoded by WP_020332971.1 or WP_020335210.1.

Genes: WP_014230819.1, WP_020333661.1, WP_020332971.1, WP_020335210.1, WP_020335995.1, WP_014232008.1, WP_014233023.1, WP_020334539.1, WP_020334526.1, WP_020335577.1, WP_014233348.1, WP_020334347.1, WP_020334400.1, WP_020334841.1, WP_020335107.1, WP_020335821.1, WP_020334550.1, WP_014232962.1, WP_020334622.1